Glycerophospholipid metabolism - Klebsiella pneumoniae blaNDM-1
KEGG pathway kpb00564
Organism: Klebsiella pneumoniae blaNDM-1 (Prokaryotes > Bacteria > Enterobacteria > Klebsiella)
Genes are placed on KEGG's reference pathway by orthology. The organism may not use every step.
Class: Metabolism > Lipid metabolism

## Phosphatidylethanolamine (PE) biosynthesis, PA => PS => PE (module M00093, complete in this genome)
Step 1: Phosphatidate => CDP-diacylglycerol. CTP + Phosphatidate <=> Diphosphate + CDP-diacylglycerol (R01799, EC 2.7.7.41). Catalysed by phosphatidate cytidylyltransferase: cdsA (FH42_21785).
Step 2: CDP-diacylglycerol => Phosphatidylserine. CDP-diacylglycerol + L-Serine <=> CMP + Phosphatidylserine (R01800, EC 2.7.8.8). Catalysed by CDP-diacylglycerol---serine O-phosphatidyltransferase: pssA (FH42_10650).
Step 3: Phosphatidylserine => Phosphatidylethanolamine. Phosphatidylserine <=> Phosphatidylethanolamine + CO2 (R02055, EC 4.1.1.65). Catalysed by phosphatidylserine decarboxylase: psd (FH42_19155).

## Further reactions
- 1,2-Diacyl-sn-glycerol => Phosphatidate. ATP + 1,2-Diacyl-sn-glycerol <=> ADP + Phosphatidate (R02240, EC 2.7.1.107). Catalysed by diacylglycerol kinase (ATP): FH42_18480.
- Phosphatidylcholine => 1-Acyl-sn-glycero-3-phosphocholine. Phosphatidylcholine + H2O <=> 1-Acyl-sn-glycero-3-phosphocholine + Fatty acid (R01315, EC 3.1.1.4). Catalysed by phospholipase A1/A2: FH42_17945.
- Phosphatidylcholine => 2-Acyl-sn-glycero-3-phosphocholine. Phosphatidylcholine + H2O <=> 2-Acyl-sn-glycero-3-phosphocholine + Fatty acid (R01316, EC 3.1.1.32). Catalysed by phospholipase A1/A2: FH42_17945.
- sn-Glycero-3-phosphocholine => sn-Glycerol 3-phosphate + Choline. sn-Glycero-3-phosphocholine + H2O <=> Choline + sn-Glycerol 3-phosphate (R01030, EC 3.1.4.46). Catalysed by glycerophosphoryl diester phosphodiesterase: glpQ (FH42_09345), ugpQ (FH42_15380).
- sn-Glycerol 3-phosphate <=> Glycerone phosphate. sn-Glycerol 3-phosphate + NAD+ <=> Glycerone phosphate + NADH + H+ (R00842, EC 1.1.1.94). Catalysed by glycerol-3-phosphate dehydrogenase (NAD(P)+): FH42_16115.
- 1-Acyl-sn-glycerol 3-phosphate => Phosphatidate. Phosphatidate + CoA <=> 1-Acyl-sn-glycerol 3-phosphate + Acyl-CoA (R02241, EC 2.3.1.51). Catalysed by 1-acyl-sn-glycerol-3-phosphate acyltransferase: FH42_13445.
- sn-Glycerol 3-phosphate <=> Glycerone phosphate. sn-Glycerol 3-phosphate + NADP+ <=> Glycerone phosphate + NADPH + H+ (R00844, EC 1.1.1.94). Catalysed by glycerol-3-phosphate dehydrogenase (NAD(P)+): FH42_16115.
- sn-Glycerol 3-phosphate <=> Glycerone phosphate. sn-Glycerol 3-phosphate + FAD <=> Glycerone phosphate + FADH2 (R00848, EC 1.1.5.3). Catalysed by glycerol-3-phosphate dehydrogenase: FH42_09355, glpD (FH42_15290); glycerol-3-phosphate dehydrogenase subunit B: FH42_09360; glycerol-3-phosphate dehydrogenase subunit C: glpC (FH42_09365).
- sn-Glycerol 3-phosphate => 1-Acyl-sn-glycerol 3-phosphate. sn-Glycerol 3-phosphate + Acyl-CoA <=> 1-Acyl-sn-glycerol 3-phosphate + CoA (R00851, EC 2.3.1.15). Catalysed by glycerol-3-phosphate O-acyltransferase: FH42_18475.
- sn-Glycerol 3-phosphate => 1-Acyl-sn-glycerol 3-phosphate. Acyl phosphate + sn-Glycerol 3-phosphate <=> 1-Acyl-sn-glycerol 3-phosphate + Orthophosphate (R12241, EC 2.3.1.275). Catalysed by acyl phosphate:glycerol-3-phosphate acyltransferase: FH42_13585.
- Phosphatidylserine => 2-Acyl-sn-glycero-3-phosphoserine. Phosphatidylserine + H2O <=> 2-Acyl-sn-glycero-3-phosphoserine + Fatty acid (R04034, EC 3.1.1.32). Catalysed by phospholipase A1/A2: FH42_17945.
- Ethanolamine <=> Acetaldehyde. Ethanolamine <=> Acetaldehyde + Ammonia (R00749, EC 4.3.1.7). Catalysed by ethanolamine ammonia-lyase large subunit: FH42_22440, FH42_10040; ethanolamine ammonia-lyase small subunit: FH42_22435, FH42_10035; ethanolamine utilization protein EutA: eutA (FH42_10045).
- Phosphatidylethanolamine => 1-Acyl-sn-glycero-3-phosphoethanolamine. Phosphatidylethanolamine + H2O <=> 1-Acyl-sn-glycero-3-phosphoethanolamine + Fatty acid (R02053, EC 3.1.1.4). Catalysed by phospholipase A1/A2: FH42_17945.
- sn-Glycero-3-phosphoethanolamine => Ethanolamine + sn-Glycerol 3-phosphate. sn-Glycero-3-phosphoethanolamine + H2O <=> Ethanolamine + sn-Glycerol 3-phosphate (R01470, EC 3.1.4.46). Catalysed by glycerophosphoryl diester phosphodiesterase: glpQ, ugpQ.
- Phosphatidylethanolamine => 2-Acyl-sn-glycero-3-phosphoethanolamine. Phosphatidylethanolamine + H2O <=> 2-Acyl-sn-glycero-3-phosphoethanolamine + Fatty acid (R02054, EC 3.1.1.32). Catalysed by phospholipase A1/A2: FH42_17945.
- 2-Acyl-sn-glycero-3-phosphoethanolamine => Phosphatidylethanolamine. Acyl-[acyl-carrier protein] + 2-Acyl-sn-glycero-3-phosphoethanolamine <=> Acyl-carrier protein + Phosphatidylethanolamine (R04864, EC 2.3.1.40). Catalysed by acyl-[acyl-carrier-protein]-phospholipid O-acyltransferase / long-chain-fatty-acid--[acyl-carrier-protein] ligase: FH42_12185.
- CDP-diacylglycerol => Phosphatidate. CDP-diacylglycerol + H2O <=> CMP + Phosphatidate (R01797, EC 3.6.1.26). Catalysed by CDP-diacylglycerol pyrophosphatase: FH42_16385.
- CDP-diacylglycerol => Phosphatidylglycerophosphate. CDP-diacylglycerol + sn-Glycerol 3-phosphate <=> CMP + Phosphatidylglycerophosphate (R01801, EC 2.7.8.5). Catalysed by CDP-diacylglycerol---glycerol-3-phosphate 3-phosphatidyltransferase: FH42_08140.
- Phosphatidylglycerophosphate => Phosphatidylglycerol. Phosphatidylglycerophosphate + H2O <=> Phosphatidylglycerol + Orthophosphate (R02029, EC 3.1.3.27). Catalysed by phosphatidylglycerophosphatase A: FH42_22780; phosphatidylglycerophosphatase B: FH42_02265; phosphatidylglycerophosphatase C: FH42_10535.
- Phosphatidylglycerol => Cardiolipin. 2 Phosphatidylglycerol <=> Cardiolipin + Glycerol (R07390, EC 2.7.8.-). Catalysed by cardiolipin synthase A/B: cls (FH42_07070), FH42_25115.

## Other genes on the map
- FH42_17970: lysophospholipase L2 [K01048; EC 3.1.1.5]

## Modules complete in this genome
- Phosphatidylethanolamine (PE) biosynthesis, PA => PS => PE (M00093)
